Cardiolipin Biosynthesis CL(16:1(9Z)/18:2(9Z,12Z)/22:5(4Z,7Z,10Z,13Z,16Z)/22:5(7Z,10Z,13Z,16Z,19Z)) (SMP0093233, PW094254)

Organism: Rattus norvegicus
Category: Metabolic

Steps
1. NADH + Dihydroxyacetone phosphate + Hydrogen Ion => NAD + Glycerol 3-phosphate; enzyme: Glycerol-3-phosphate dehydrogenase [NAD(+)], cytoplasmic (Gpd1l)
2. Palmitoleyl-CoA + Glycerol 3-phosphate => Coenzyme A + LPA(16:1(9Z)/0:0); enzyme: Glycerol-3-phosphate acyltransferase 2, mitochondrial (Gpat2)
3. Linoleoyl-CoA + LPA(16:1(9Z)/0:0) => Coenzyme A + PA(16:1(9Z)/18:2(9Z,12Z)); enzyme: 1-acylglycerol-3-phosphate O-acyltransferase 1
4. Transport: PA(16:1(9Z)/18:2(9Z,12Z)) [Mitochondrial Outer Membrane] => PA(16:1(9Z)/18:2(9Z,12Z)) [Mitochondrial Inner Membrane]
5. PA(16:1(9Z)/18:2(9Z,12Z)) + Cytidine triphosphate => Pyrophosphate + CDP-DG(16:1(9Z)/18:2(9Z,12Z)); enzyme: Phosphatidate cytidylyltransferase (Cds2); EC 2.7.7.41
6. CDP-DG(16:1(9Z)/18:2(9Z,12Z)) + Glycerol 3-phosphate => Cytidine monophosphate + PGP(16:1(9Z)/18:2(9Z,12Z)); enzyme: CDP-diacylglycerol--glycerol-3-phosphate 3-phosphatidyltransferase (Pgs1); EC 2.7.8.5
7. Water + PGP(16:1(9Z)/18:2(9Z,12Z)) => PG(16:1(9Z)/18:2(9Z,12Z)) + Phosphate; enzyme: Phosphatidylglycerophosphatase and protein-tyrosine phosphatase 1 (Ptpmt1)
8. PG(16:1(9Z)/18:2(9Z,12Z)) + CDP-DG(22:5(4Z,7Z,10Z,13Z,16Z)/22:5(7Z,10Z,13Z,16Z,19Z)) => Cytidine monophosphate + CL(16:1(9Z)/18:2(9Z,12Z)/22:5(4Z,7Z,10Z,13Z,16Z)/22:5(7Z,10Z,13Z,16Z,19Z)); enzyme: Cardiolipin synthase (CMP-forming) (Crls1)

Linked pathways
Glycolysis via Dihydroxyacetone phosphate

Proteins
Phosphatidate cytidylyltransferase (Cds2, G3V8W2); Phosphatidylglycerophosphatase and protein-tyrosine phosphatase 1 (Ptpmt1, G3V7B6); CDP-diacylglycerol--glycerol-3-phosphate 3-phosphatidyltransferase (Pgs1, D4A5W8); Cardiolipin synthase (CMP-forming) (Crls1, Q5U2V5); Glycerol-3-phosphate dehydrogenase [NAD(+)] (Gpd1l, D3ZAP9); Glycerol-3-phosphate acyltransferase 2, mitochondrial (Gpat2, D3ZI76); 1-acylglycerol-3-phosphate O-acyltransferase 1

Metabolites
CDP-DG(16:1(9Z)/18:2(9Z,12Z)); CDP-DG(22:5(4Z,7Z,10Z,13Z,16Z)/22:5(7Z,10Z,13Z,16Z,19Z)); CL(16:1(9Z)/18:2(9Z,12Z)/22:5(4Z,7Z,10Z,13Z,16Z)/22:5(7Z,10Z,13Z,16Z,19Z)); Coenzyme A; Cytidine monophosphate; Cytidine triphosphate; Dihydroxyacetone phosphate; Glycerol 3-phosphate; Hydrogen Ion; LPA(16:1(9Z)/0:0); Linoleoyl-CoA; NAD; NADH; PA(16:1(9Z)/18:2(9Z,12Z)); PG(16:1(9Z)/18:2(9Z,12Z)); PGP(16:1(9Z)/18:2(9Z,12Z)); Palmitoleyl-CoA; Phosphate; Pyrophosphate; Water

Summary
Cardiolipin (CL) is an important component of the inner mitochondrial membrane where it constitutes about 20% of the total lipid composition. It is essential for the optimal function of numerous enzymes that are involved in mitochondrial energy metabolism (Wikipedia). Cardiolipin biosynthesis occurs mainly in the mitochondria, but there also exists an alternative synthesis route for CDP-diacylglycerol that takes place in the endoplasmic reticulum. This second route may supplement this pathway. All membrane-localized enzymes are coloured dark green in the image. First, dihydroxyacetone phosphate (or glycerone phosphate) from glycolysis is used by the cytosolic enzyme glycerol-3-phosphate dehydrogenase [NAD(+)] to synthesize sn-glycerol 3-phosphate. Second, the mitochondrial outer membrane enzyme glycerol-3-phosphate acyltransferase esterifies an acyl-group to the sn-1 position of sn-glycerol 3-phosphate to form 1-acyl-sn-glycerol 3-phosphate (lysophosphatidic acid or LPA). Third, the enzyme 1-acyl-sn-glycerol-3-phosphate acyltransferase converts LPA into phosphatidic acid (PA or 1,2-diacyl-sn-glycerol 3-phosphate) by esterifying an acyl-group to the sn-2 position of the glycerol backbone. PA is then transferred to the inner mitochondrial membrane to continue cardiolipin synthesis. Fourth, magnesium-dependent phosphatidate cytidylyltransferase catalyzes the conversion of PA into CDP-diacylglycerol. Fifth, CDP-diacylglycerol--glycerol-3-phosphate 3-phosphatidyltransferase synthesizes phosphatidylglycerophosphate (PGP). Sixth, phosphatidylglycerophosphatase and protein-tyrosine phosphatase dephosphorylates PGP to form phosphatidylglycerol (PG). Last, cardiolipin synthase catalyzes the synthesis of cardiolipin by transferring a phosphatidyl group from a second CDP-diacylglycerol to PG. It requires a divalent metal cation cofactor.